Glyoxylate and dicarboxylate metabolism in Bacillus amyloliquefaciens XH7
Subsystem of AGORA2 Bacillus amyloliquefaciens XH7, a genome-scale metabolic model of Bacillus amyloliquefaciens XH7, version 2.01. It holds 11 reactions and 14 genes.

1. Formate Dehydrogenase, EC 1.2.1.2
   Formate + Nicotinamide adenine dinucleotide => Carbon dioxide + Nicotinamide adenine dinucleotide - reduced  (cytosol)
   Genes: (BAXH7_RS10680 or BAXH7_RS12860) or (BAXH7_RS19910 or BAXH7_RS07490) or BAXH7_RS17980
   Rhea 15988; KEGG R00519; MetaNetX MNXR99475

2. glu-L[c]:ferredoxin oxidoreductase (transaminating), EC 1.4.7.1
   Oxidized ferredoxin + 2 L-glutamate <=> 2-Oxoglutarate + Reduced ferredoxin + L-glutamine  (cytosol)
   Genes: BAXH7_RS03155
   MetaNetX MNXR35431

3. (R,R)-tartrate carboxy-lyase (D-glycerate-forming), EC 4.1.1.73
   proton + L-tartrate <=> Carbon dioxide + D-glycerate  (cytosol)
   Genes: BAXH7_RS02700 and BAXH7_RS02700
   MetaNetX MNXR93735

4. tartronate semialdehyde reductase, NADP, EC 1.1.1.60
   2-Hydroxy-3-oxopropanoate + proton + Nicotinamide adenine dinucleotide phosphate - reduced <=> D-glycerate + Nicotinamide adenine dinucleotide phosphate  (cytosol)
   Genes: BAXH7_RS09875
   MetaNetX MNXR6034

5. tartrate dehydrogenase, EC 1.1.1.93
   Nicotinamide adenine dinucleotide + L-tartrate <=> proton + Nicotinamide adenine dinucleotide - reduced + Oxaloglycolate  (cytosol)
   Genes: BAXH7_RS02700 and BAXH7_RS02700
   MetaNetX MNXR93883

6. meso-Tartaric acid:NAD+ oxidoreductase, EC 1.1.1.93
   Nicotinamide adenine dinucleotide + meso-Tartrate <=> proton + Nicotinamide adenine dinucleotide - reduced + Oxaloglycolate  (cytosol)
   Genes: BAXH7_RS02700 and BAXH7_RS02700
   MetaNetX MNXR7120

7. tartronate semialdehyde reductase irreversible
   2-Hydroxy-3-oxopropanoate + proton + Nicotinamide adenine dinucleotide - reduced => D-glycerate + Nicotinamide adenine dinucleotide  (cytosol)
   Genes: BAXH7_RS09875

8. Glyoxylate Oxidase
   glyoxylate + Water + Nicotinamide adenine dinucleotide => 2 proton + Nicotinamide adenine dinucleotide - reduced + oxalate(2-)  (cytosol)
   Genes: BAXH7_RS07335 or BAXH7_RS19400 or BAXH7_RS03410
   MetaNetX MNXR100304

9. Glycolate dehydrogenase (NAD), EC 1.1.1.26
   glyoxylate + proton + Nicotinamide adenine dinucleotide - reduced => glycolate + Nicotinamide adenine dinucleotide  (cytosol)
   Genes: BAXH7_RS17020 and (BAXH7_RS07495 or BAXH7_RS17020)
   MetaNetX MNXR2759

10. Glycolate oxidase, EC 1.1.3.15
   glycolate + O2 => glyoxylate + Hydrogen peroxide  (cytosol)
   Genes: unknown gene and BAXH7_RS13580
   Rhea 25314; KEGG R00475; MetaNetX MNXR100338

11. Glycolate Dehydrogenase (NADP), EC 1.1.1.79
   glyoxylate + proton + Nicotinamide adenine dinucleotide phosphate - reduced => glycolate + Nicotinamide adenine dinucleotide phosphate  (cytosol)
   Genes: BAXH7_RS17020 and (BAXH7_RS17020 or BAXH7_RS07495)
   Rhea 10995; KEGG R00465; MetaNetX MNXR100332